Nitrogen metabolism in Salmonella enterica subsp enterica serovar Montevideo str 19N
Subsystem of AGORA2 Salmonella enterica subsp enterica serovar Montevideo str 19N, a genome-scale metabolic model of Salmonella enterica subsp enterica serovar Montevideo str 19N, version 2.01. It holds 3 reactions and 3 genes.

1. NADH:hydroxylamine oxidoreductase (HAMNOR)
   Water + Nicotinamide adenine dinucleotide + Ammonium <-> 2 proton + Hydroxylamine + Nicotinamide adenine dinucleotide - reduced  (cytosol)
   Genes: WP_000458782.1 or SEEM19N_RS17355

2. nitric oxide dioxygenase (NODOx), EC 1.14.12.17
   Nicotinamide adenine dinucleotide - reduced + 2 Nitric oxide + 2 O2 -> proton + Nicotinamide adenine dinucleotide + 2 Nitrate  (cytosol)
   Genes: 763919.3.3390_88.peg
   MetaNetX MNXR3849

3. nitric oxide dioxygenase (NODOy), EC 1.14.12.17
   Nicotinamide adenine dinucleotide phosphate - reduced + 2 Nitric oxide + 2 O2 -> proton + Nicotinamide adenine dinucleotide phosphate + 2 Nitrate  (cytosol)
   Genes: 763919.3.3390_88.peg
   MetaNetX MNXR3850

Genes: WP_000458782.1, SEEM19N_RS17355, 763919.3.3390_88.peg